AGORA2 Escherichia coli KTE48: ROS detoxification
Organism: Escherichia coli KTE48
3 reactions and 10 genes.

- 2 H+ + 2 superoxide → Hydrogen peroxide + O2 in the cytosol. Superoxide Dismutase (EC 1.15.1.1), encoded by A1S5_RS21705 or (WP_000007283.1 or A1S5_RS10755) or A1S5_RS10805 or WP_001297064.1 or WP_001296937.1.
- Hydrogen peroxide + Reduced thioredoxin → 2 H2O + Oxidized thioredoxin in the cytosol. hydrogen peroxide reductase (thioredoxin) (EC 1.11.1.7), encoded by A1S5_RS22360.
- 2 Hydrogen peroxide → 2 H2O + O2 in the cytosol. Hydrogen-Peroxide:Hydrogen-Peroxide Oxidoreductase Ec:1.11.1.6, encoded by (A1S5_RS10370 or A1S5_RS21340 or A1S5_RS22955) or (A1S5_RS10370 or A1S5_RS21340 or A1S5_RS22955).